One subsystem of AGORA2 Streptococcus agalactiae FSL S3 014, a genome-scale metabolic model of Streptococcus agalactiae FSL S3 014, version 2.01: 4 reactions and 4 genes.

1. GTP Cyclohydrolase I, EC 3.5.4.16
   GTP + H2O => 7,8-dihydroneopterin 3-triphosphate(4-) + Formate + H+  (cytosol)
   Genes: 1154797.3.70_1.peg

2. Tetrahydrobiopterin-4A-Carbinolamine Dehydratase
   4a-hydroxytetrahydrobiopterin => 6,7-dihydrobiopterin + H2O  (cytosol)
   Genes: WP_000403395.1

3. 6, 7-Dihydropteridine Reductase, EC 1.5.1.34
   6,7-dihydrobiopterin + H+ + NADH => NAD+ + 5,6,7,8-tetrahydrobiopterin  (cytosol)
   Genes: SAG0039_RS118615 or SAG0039_RS112530

4. NADPH:6, 7-Dihydropteridine Oxidoreductase Ec:1.5.1.34
   6,7-dihydrobiopterin + H+ + NADPH => NADP+ + 5,6,7,8-tetrahydrobiopterin  (cytosol)
   Genes: SAG0039_RS112530 or SAG0039_RS118615

Genes: SAG0039_RS118615, SAG0039_RS112530, 1154797.3.70_1.peg, WP_000403395.1

Subsystem: Tetrahydrobiopterin metabolism